Polyprenyl Metabolism in an organism or community that the file does not name
Subsystem of SRR9274610.asm1 (Gibbons-Lab/2021_microbiome_course_data), a genome-scale metabolic model of an organism or community that the file does not name. It holds 8 reactions and 4 genes.
The model file names no subsystems; reactions are grouped by the subsystem or pathway that their identifiers have in BiGG, VMH, KEGG or MetaCyc, so a group may be only a fragment of its pathway.

1. HMEDS
   2-C-methyl-D-erythritol 2,4-cyclodiphosphate + 2 Reduced ferredoxin → 2 Oxidized ferredoxin + H2O + Hmbpp c  (cytosol)
   Genes: k141_79_28

2. HMEDR
   2 H+ + Hmbpp c + NADH → H2O + Isopentenyl diphosphate + NAD+  (cytosol)
   Genes: k141_88_78

3. DCPDPS
   Farnesyl diphosphate + 7 Isopentenyl diphosphate → (E,E,E,E,E,E,E,Z,Z) Decaprenyl diphosphate + 7 Diphosphate  (cytosol)

4. UDPDPS2
   (E,E,E,E,E,E,E,Z,Z) Decaprenyl diphosphate + Isopentenyl diphosphate + H+ → Diphosphate + Undecaprenyl diphosphate  (cytosol)
   Genes: k141_122_76

5. Decaprenyl synthase (DPPS), EC 2.5.1.91
   Farnesyl diphosphate + 7 Isopentenyl diphosphate → All trans Decaprenyl diphosphate + 7 Diphosphate  (cytosol)
   Genes: k141_104_60 or k141_122_76

6. Undecaprenyl-diphosphate synthase (UDPDPS)
   All trans Decaprenyl diphosphate + Isopentenyl diphosphate + H+ → Diphosphate + Undecaprenyl diphosphate  (cytosol)
   Genes: k141_122_76

7. IPDPUDCT
   Geranylgeranyl diphosphate + 7 Isopentenyl diphosphate + H+ → 7 Diphosphate + Undecaprenyl diphosphate  (cytosol)
   Genes: k141_122_76

8. 2C-methyl-D-erythritol 2,4 cyclodiphosphate dehydratase (MECDPDH)
   2-C-methyl-D-erythritol 2,4-cyclodiphosphate + H+ → 1-hydroxy-2-methyl-2-(E)-butenyl 4-diphosphate + H2O  (cytosol)
   Genes: k141_79_28

Genes: k141_104_60, k141_122_76, k141_88_78, k141_79_28